Lipopolysaccharide biosynthesis in Mycobacterium tuberculosis K
Subsystem of 1249615.4 (emmamglass/PATHGENN), a genome-scale metabolic model of Mycobacterium tuberculosis K. It holds 6 reactions and 5 genes.
The model file names no subsystems; reactions are grouped by the subsystem or pathway that their identifiers have in BiGG, VMH, KEGG or MetaCyc, so a group may be only a fragment of its pathway.
Gene identifiers with a prefix, such as ote:Oter_4016, appear to be sequence matches in KEGG and can belong to other species.

1. LpxC deacetylase (rxn31098_c), EC 3.5.1.108
   UDP-3-O-(beta-hydroxymyristoyl)-N-acetylglucosamine + H2O ⇌ UDP-3-O-(beta-hydroxymyristoyl)-D-glucosamine + Acetate  (cytosol)
   Genes: ote:Oter_4016

2. LAUROYLACYLTRAN-RXN (rxn20026_c), EC 2.3.1.-, 2.3.1.241
   kdo2-lipid iva + Dodecanoyl-ACP ⇌ Lauroyl-KDO2-lipid IV(A) + ACP  (cytosol)
   Genes: glo:Glov_2207

3. Lipid-A 4'-Kinase (rxn27286_c), EC 2.7.1.130
   Lipid A disaccharide + ATP ⇌ Lipid IV(A) + ADP + H+  (cytosol)
   Genes: vei:Veis_4893

4. sedoheptulose 7-phosphate isomerase (rxn13947_c), EC 5.3.1.28
   Sedoheptulose7-phosphate ⇌ D-Glycero-D-manno-heptose7-phosphate  (cytosol)
   Genes: mtu:Rv0113

5. D-glycero-alpha-D-manno-heptose 7-phosphate aldose-ketose-isomerase (rxn16611_c), EC 5.3.1.28
   Sedoheptulose7-phosphate ⇌ (5R)-5-[(1R)-1-hydroxy-2-(phosphonatooxy)ethyl]-alpha-D-lyxopyranose  (cytosol)
   Genes: mtu:Rv0113

6. ATP:D-glycero-alpha-D-manno-heptose 7-phosphate 1-phosphotransferase (rxn16612_c), EC 2.7.1.168
   ATP + (5R)-5-[(1R)-1-hydroxy-2-(phosphonatooxy)ethyl]-alpha-D-lyxopyranose ⇌ (5R)-5-[(1R)-1-hydroxy-2-(phosphonatooxy)ethyl]-1-O-phosphonato-alpha-D-lyxopyranose + ADP + H+  (cytosol)
   Genes: mte:CCDC5079_0100

Genes: ote:Oter_4016, glo:Glov_2207, vei:Veis_4893, mtu:Rv0113, mte:CCDC5079_0100